One subsystem of mcadre_results (LewisLabUCSD/iCHO3K), a genome-scale metabolic model of Homo sapiens: 3 reactions and 2 genes.

1. adenine phosphoribosyltransferase, EC 2.4.2.7, 2.4.2.8
   Adenine + 5-Phospho-alpha-D-ribose 1-diphosphate → AMP + Diphosphate  (cytosol)
   Genes: APRT

2. guanine phosphoribosyltransferase, EC 2.4.2.22, 2.4.2.7, 2.4.2.8
   Guanine + 5-Phospho-alpha-D-ribose 1-diphosphate → GMP + Diphosphate  (cytosol)
   Genes: HPRT1

3. hypoxanthine phosphoribosyltransferase (Hypoxanthine), EC 2.4.2.8
   Hypoxanthine + 5-Phospho-alpha-D-ribose 1-diphosphate → IMP + Diphosphate  (cytosol)
   Genes: HPRT1

Subsystem: Salvage Pathway